Vitamin B2 metabolism in Peptoniphilus timonensis JC401
Subsystem of AGORA 1.03 Peptoniphilus timonensis JC401, a genome-scale metabolic model of Peptoniphilus timonensis JC401. It holds 10 reactions and 9 genes.

1. 3,4-Dihydroxy-2-butanone-4-phosphate synthase, EC 4.1.99.12
   D-ribulose 5-phosphate(2-) → 3,4-dihydroxy-2-butanone 4-phosphate + Formate + proton  (cytosol)
   Genes: (g.24182.CDS.768 or g.24182.CDS.389) and (g.24182.CDS.768 or g.24182.CDS.389)

2. riboflavin synthase, EC 2.5.1.78, 2.5.1.9
   4-(1-D-Ribitylamino)-5-aminouracil + 3,4-dihydroxy-2-butanone 4-phosphate → 6,7-Dimethyl-8-(1-D-ribityl)lumazine + 2 Water + hydrogenphosphate  (cytosol)
   Genes: g.24182.CDS.29

3. riboflavin synthase, EC 2.5.1.9
   2 6,7-Dimethyl-8-(1-D-ribityl)lumazine → 4-(1-D-Ribitylamino)-5-aminouracil + Riboflavin  (cytosol)
   Genes: g.24182.CDS.163

4. flavin reductase (NAD), EC 1.5.1.36, 1.5.1.41
   proton + Nicotinamide adenine dinucleotide - reduced + Riboflavin → Nicotinamide adenine dinucleotide + Reduced riboflavin  (cytosol)
   Genes: g.24182.CDS.1309

5. Riboflavin Kinase, EC 2.7.1.26
   ATP + Riboflavin → ADP + FMN + proton  (cytosol)
   Genes: g.24182.CDS.86 and g.24182.CDS.86

6. FMN Adenylyltransferase, EC 2.7.7.2
   ATP + FMN + proton → Flavin adenine dinucleotide oxidized + Diphosphate  (cytosol)
   Genes: g.24182.CDS.86 and g.24182.CDS.86

7. GTP cyclohydrolase II
   GTP + 3 Water → 2,5-Diamino-6-hydroxy-4-(5-phosphoribosylamino)-pyrimidine + Formate + 2 proton + Diphosphate  (cytosol)
   Genes: g.24182.CDS.768 or g.24182.CDS.389

8. diaminohydroxyphosphoribosylaminopyrimidine deaminase
   2,5-Diamino-6-hydroxy-4-(5-phosphoribosylamino)-pyrimidine + Water + proton → 5-Amino-6-(5-phosphoribosylamino)uracil + Ammonium  (cytosol)
   Genes: g.24182.CDS.943 and g.24182.CDS.943

9. 5-amino-6-(5-phosphoribosylamino)uracil reductase, EC 1.1.1.193
   5-Amino-6-(5-phosphoribosylamino)uracil + proton + Nicotinamide adenine dinucleotide phosphate - reduced → 5-Amino-6-(5-phosphoribitylamino)uracil + Nicotinamide adenine dinucleotide phosphate  (cytosol)
   Genes: g.24182.CDS.943 or g.24182.CDS.943

10. GTP diphosphokinase, EC 2.7.6.5
   ATP + GTP → AMP + Guanosine 3-diphosphate 5-triphosphate + proton  (cytosol)
   Genes: g.24182.CDS.567 or g.24182.CDS.495